Fatty acid synthesis in Clostridium acetobutylicum ATCC 824
Subsystem of AGORA 1.03 Clostridium acetobutylicum ATCC 824, a genome-scale metabolic model of Clostridium acetobutylicum ATCC 824. It holds 103 reactions and 14 genes.

reaction | equation | compartment | EC | gene rule | PMID
3-oxoacyl-[acyl-carrier-protein] synthase (n-C10:0) | proton + Malonyl-[acyl-carrier protein] + Octanoyl-ACP (n-C8:0ACP) → 3-Oxodecanoyl-[acyl-carrier protein] + acyl carrier protein + carbon dioxide | cytosol | 2.3.1.86 | ((g.602.peg.3675 or g.602.peg.307) and (g.602.peg.3219 or g.602.peg.1042 or g.602.peg.3488)) or g.602.peg.2464 | -
3-oxoacyl-[acyl-carrier-protein] reductase (n-C10:0) | 3-Oxodecanoyl-[acyl-carrier protein] + proton + Nicotinamide adenine dinucleotide phosphate - reduced ⇌ (R)-3-Hydroxydecanoyl-[acyl-carrier protein] + Nicotinamide adenine dinucleotide phosphate | cytosol | 1.1.1.100, 2.3.1.-, 2.3.1.85 | g.602.peg.2730 or g.602.peg.708 or g.602.peg.3085 or g.602.peg.2958 | -
acyl-[acyl-carrier-protein] synthetase  (n-C12:0) | acyl carrier protein + ATP + laurate → AMP + Dodecanoyl-ACP (n-C12:0ACP) + Diphosphate | cytosol | 6.2.1. | - | -
3-oxoacyl-[acyl-carrier-protein] synthase (n-C14:0) | Dodecanoyl-ACP (n-C12:0ACP) + proton + Malonyl-[acyl-carrier protein] → 3-Oxotetradecanoyl-[acyl-carrier protein] + acyl carrier protein + carbon dioxide | cytosol | 2.3.1.86 | ((g.602.peg.1042 or g.602.peg.3219 or g.602.peg.3488) and (g.602.peg.3675 or g.602.peg.307)) or g.602.peg.2464 | -
3-oxoacyl-[acyl-carrier-protein] reductase (n-C14:0) | 3-Oxotetradecanoyl-[acyl-carrier protein] + proton + Nicotinamide adenine dinucleotide phosphate - reduced ⇌ (R)-3-Hydroxytetradecanoyl-[acyl-carrier protein] + Nicotinamide adenine dinucleotide phosphate | cytosol | 1.1.1.100, 2.3.1.-, 2.3.1.85 | g.602.peg.3085 or g.602.peg.2958 or g.602.peg.2730 or g.602.peg.708 | -
10-methyl-undecanoyl-ACPmalonyl-[acyl-carrier-protein] C-acyltransferase (decarboxylating) | 10-methyl-undecanoyl-ACP + proton + Malonyl-[acyl-carrier protein] → 12-methyl-3-oxo-tridecanoyl-ACP + acyl carrier protein + carbon dioxide | cytosol | - | (g.602.peg.1042 or g.602.peg.3219 or g.602.peg.3488) and (g.602.peg.3675 or g.602.peg.307) | -
12-methyl-3-oxo-tridecanoyl-ACPNADP+ oxidoreductase | 12-methyl-3-oxo-tridecanoyl-ACP + proton + Nicotinamide adenine dinucleotide phosphate - reduced ⇌ 12-methyl-3-hydroxy-tridecanoyl-ACP + Nicotinamide adenine dinucleotide phosphate | cytosol | - | g.602.peg.708 or g.602.peg.2730 or g.602.peg.2958 or g.602.peg.3085 | -
3-oxoacyl-[acyl-carrier-protein] synthase (n-C12:0) | Decanoyl-ACP (n-C10:0ACP) + proton + Malonyl-[acyl-carrier protein] → 3-Oxododecanoyl-[acyl-carrier protein] + acyl carrier protein + carbon dioxide | cytosol | 2.3.1.86 | ((g.602.peg.3488 or g.602.peg.3219 or g.602.peg.1042) and (g.602.peg.3675 or g.602.peg.307)) or g.602.peg.2464 | -
3-oxoacyl-[acyl-carrier-protein] reductase (n-C12:0) | 3-Oxododecanoyl-[acyl-carrier protein] + proton + Nicotinamide adenine dinucleotide phosphate - reduced ⇌ (R)-3-Hydroxydodecanoyl-[acyl-carrier protein] + Nicotinamide adenine dinucleotide phosphate | cytosol | 1.1.1.100, 2.3.1.-, 2.3.1.85 | g.602.peg.3085 or g.602.peg.2958 or g.602.peg.2730 or g.602.peg.708 | -
3-oxoacyl-[acyl-carrier-protein] synthase (n-C12:1) | cis-dec-3-enoyl-[acyl-carrier protein] (n-C10:1) + proton + Malonyl-[acyl-carrier protein] → 3-oxo-cis-dodec-5-enoyl-[acyl-carrier protein] + acyl carrier protein + carbon dioxide | cytosol | 2.3.1.41 | - | -
12-methyl-tridecanoyl-ACPmalonyl-[acyl-carrier-protein] C-acyltransferase (decarboxylating) | 12-methyl-tridecanoyl-ACP + proton + Malonyl-[acyl-carrier protein] → 14-methyl-3-oxo-pentadecanoyl-ACP + acyl carrier protein + carbon dioxide | cytosol | - | (g.602.peg.1042 or g.602.peg.3219 or g.602.peg.3488) and (g.602.peg.307 or g.602.peg.3675) | -
14-methyl-3-oxo-pentadecanoyl-ACPNADP+ oxidoreductase | 14-methyl-3-oxo-pentadecanoyl-ACP + proton + Nicotinamide adenine dinucleotide phosphate - reduced ⇌ 14-methyl-3-hydroxy-pentadecanoyl-ACP + Nicotinamide adenine dinucleotide phosphate | cytosol | - | g.602.peg.2730 or g.602.peg.708 or g.602.peg.3085 or g.602.peg.2958 | -
3-oxoacyl-[acyl-carrier-protein] synthase (n-C16:0) | proton + Malonyl-[acyl-carrier protein] + Myristoyl-ACP (n-C14:0ACP) → 3-Oxohexadecanoyl-[acyl-carrier protein] + acyl carrier protein + carbon dioxide | cytosol | 2.3.1.86 | ((g.602.peg.307 or g.602.peg.3675) and (g.602.peg.3488 or g.602.peg.1042 or g.602.peg.3219)) or g.602.peg.2464 | -
3-oxoacyl-[acyl-carrier-protein] reductase (n-C16:0) | 3-Oxohexadecanoyl-[acyl-carrier protein] + proton + Nicotinamide adenine dinucleotide phosphate - reduced ⇌ R-3-hydroxypalmitoyl-[acyl-carrier protein] + Nicotinamide adenine dinucleotide phosphate | cytosol | 1.1.1.100, 2.3.1.-, 2.3.1.85 | g.602.peg.708 or g.602.peg.2730 or g.602.peg.2958 or g.602.peg.3085 | -
3-oxoacyl-[acyl-carrier-protein] synthase (n-C16:1) | proton + Malonyl-[acyl-carrier protein] + cis-tetradec-7-enoyl-[acyl-carrier protein] (n-C14:1) → 3-oxo-cis-palm-9-eoyl-[acyl-carrier protein] + acyl carrier protein + carbon dioxide | cytosol | 2.3.1.41 | - | -
3-oxoacyl-[acyl-carrier-protein] synthase (n-C18:0) | proton + Malonyl-[acyl-carrier protein] + Palmitoyl-ACP (n-C16:0ACP) → 3-Oxooctadecanoyl-[acyl-carrier protein] + acyl carrier protein + carbon dioxide | cytosol | 2.3.1.41 | (g.602.peg.307 or g.602.peg.3675) and (g.602.peg.3488 or g.602.peg.3219 or g.602.peg.1042) | -
3-oxoacyl-[acyl-carrier-protein] reductase (n-C18:0) | 3-Oxooctadecanoyl-[acyl-carrier protein] + proton + Nicotinamide adenine dinucleotide phosphate - reduced ⇌ (R)-3-Hydroxyoctadecanoyl-[acyl-carrier protein] + Nicotinamide adenine dinucleotide phosphate | cytosol | 1.1.1.100 | g.602.peg.2958 or g.602.peg.3085 or g.602.peg.708 or g.602.peg.2730 | -
2-methylpropionyl-ACPmalonyl-[acyl-carrier-protein] C-acyltransferase (decarboxylating) | 2-methylpropionyl-ACP,isobutyryl-ACP + proton + Malonyl-[acyl-carrier protein] → 4-methyl-3-oxo-pentanoyl-ACP + acyl carrier protein + carbon dioxide | cytosol | - | (g.602.peg.3488 or g.602.peg.1042 or g.602.peg.3219) and (g.602.peg.307 or g.602.peg.3675) | -
4-methyl-3-oxo-pentanoyl-ACPNADP+ oxidoreductase | 4-methyl-3-oxo-pentanoyl-ACP + proton + Nicotinamide adenine dinucleotide phosphate - reduced ⇌ 4-methyl-3-hydroxy-pentanoyl-ACP + Nicotinamide adenine dinucleotide phosphate | cytosol | - | g.602.peg.708 or g.602.peg.2730 or g.602.peg.2958 or g.602.peg.3085 | -
3-methylbutanoyl-ACPmalonyl-[acyl-carrier-protein] C-acyltransferase (decarboxylating) | 3-methylbutanoyl-ACP,isovaleryl-ACP + proton + Malonyl-[acyl-carrier protein] → 5-methyl-3-oxo-hexanoyl-ACP + acyl carrier protein + carbon dioxide | cytosol | - | (g.602.peg.307 or g.602.peg.3675) and (g.602.peg.3488 or g.602.peg.1042 or g.602.peg.3219) | -
5-methyl-3-oxo-hexanoyl-ACPNADP+ oxidoreductase | 5-methyl-3-oxo-hexanoyl-ACP + proton + Nicotinamide adenine dinucleotide phosphate - reduced ⇌ 5-methyl-3-hydroxy-hexanoyl-ACP + Nicotinamide adenine dinucleotide phosphate | cytosol | - | g.602.peg.708 or g.602.peg.2730 or g.602.peg.2958 or g.602.peg.3085 | -
5-methyl-3-hydroxy-hexanoyl-ACP hydro-lyase | 5-methyl-3-hydroxy-hexanoyl-ACP → 5-methyl-trans-hex-2-enoyl-ACP + Water | cytosol | - | unknown gene | -
5mthex2eACP[c][e]:nad[c]P+ oxidoreductase (A-specific) | 5-methyl-trans-hex-2-enoyl-ACP + proton + Nicotinamide adenine dinucleotide phosphate - reduced → 5-methyl-hexanoyl-ACP + Nicotinamide adenine dinucleotide phosphate | cytosol | - | unknown gene | -
5-methyl-hexanoyl-ACPmalonyl-[acyl-carrier-protein] C-acyltransferase (decarboxylating) | 5-methyl-hexanoyl-ACP + proton + Malonyl-[acyl-carrier protein] → 7-methyl-3-oxo-octanoyl-ACP + acyl carrier protein + carbon dioxide | cytosol | - | (g.602.peg.3675 or g.602.peg.307) and (g.602.peg.3488 or g.602.peg.1042 or g.602.peg.3219) | -
7-methyl-3-oxo-octanoyl-ACPNADP+ oxidoreductase | 7-methyl-3-oxo-octanoyl-ACP + proton + Nicotinamide adenine dinucleotide phosphate - reduced ⇌ 7-methyl-3-hydroxy-octanoyl-ACP + Nicotinamide adenine dinucleotide phosphate | cytosol | - | g.602.peg.708 or g.602.peg.2730 or g.602.peg.2958 or g.602.peg.3085 | -
7-methyl-3-hydroxy-octanoyl-ACP hydro-lyase | 7-methyl-3-hydroxy-octanoyl-ACP → 7-methyl-trans-oct-2-enoyl-ACP + Water | cytosol | - | unknown gene | -
7mtoct2eACP[c][e]:nad[c]P+ oxidoreductase (A-specific) | 7-methyl-trans-oct-2-enoyl-ACP + proton + Nicotinamide adenine dinucleotide phosphate - reduced → 7-methyl-octanoyl-ACP + Nicotinamide adenine dinucleotide phosphate | cytosol | - | unknown gene | -
7-methyl-octanoyl-ACPmalonyl-[acyl-carrier-protein] C-acyltransferase (decarboxylating) | 7-methyl-octanoyl-ACP + proton + Malonyl-[acyl-carrier protein] → 9-methyl-3-oxo-decanoyl-ACP + acyl carrier protein + carbon dioxide | cytosol | - | (g.602.peg.307 or g.602.peg.3675) and (g.602.peg.1042 or g.602.peg.3219 or g.602.peg.3488) | -
9-methyl-3-oxo-decanoyl-ACPNADP+ oxidoreductase | 9-methyl-3-oxo-decanoyl-ACP + proton + Nicotinamide adenine dinucleotide phosphate - reduced ⇌ 9-methyl-3-hydroxy-decanoyl-ACP + Nicotinamide adenine dinucleotide phosphate | cytosol | - | g.602.peg.708 or g.602.peg.2730 or g.602.peg.2958 or g.602.peg.3085 | -
9-methyl-3-hydroxy-decanoyl-ACP hydro-lyase | 9-methyl-3-hydroxy-decanoyl-ACP → 9-methyl-trans-dec-2-enoyl-ACP + Water | cytosol | - | unknown gene | -
9mtdec2eACP[c][e]:nad[c]P+ oxidoreductase (A-specific | 9-methyl-trans-dec-2-enoyl-ACP + proton + Nicotinamide adenine dinucleotide phosphate - reduced → 9-methyl-decanoyl-ACP + Nicotinamide adenine dinucleotide phosphate | cytosol | - | unknown gene | -
9-methyl-decanoyl-ACPmalonyl-[acyl-carrier-protein] C-acyltransferase (decarboxylating) | 9-methyl-decanoyl-ACP + proton + Malonyl-[acyl-carrier protein] → 11-methyl-3-oxo-dodecanoyl-ACP + acyl carrier protein + carbon dioxide | cytosol | - | (g.602.peg.307 or g.602.peg.3675) and (g.602.peg.3219 or g.602.peg.1042 or g.602.peg.3488) | -
11-methyl-3-oxo-dodecanoyl-ACPNADP+ oxidoreductase | 11-methyl-3-oxo-dodecanoyl-ACP + proton + Nicotinamide adenine dinucleotide phosphate - reduced ⇌ 11-methyl-3-hydroxy-dodecanoyl-ACP + Nicotinamide adenine dinucleotide phosphate | cytosol | - | g.602.peg.2958 or g.602.peg.3085 or g.602.peg.708 or g.602.peg.2730 | -
11-methyl-3-hydroxy-dodecanoyl-ACP hydro-lyase | 11-methyl-3-hydroxy-dodecanoyl-ACP → 11-methyl-trans-dodec-2-enoyl-ACP + Water | cytosol | - | unknown gene | -
11mtddec2eACP[c][e]:nad[c]P+ oxidoreductase (A-specific) | 11-methyl-trans-dodec-2-enoyl-ACP + proton + Nicotinamide adenine dinucleotide phosphate - reduced → 11-methyl-dodecanoyl-ACP + Nicotinamide adenine dinucleotide phosphate | cytosol | - | unknown gene | -
11-methyl-dodecanoyl-ACPmalonyl-[acyl-carrier-protein] C-acyltransferase (decarboxylating) | 11-methyl-dodecanoyl-ACP + proton + Malonyl-[acyl-carrier protein] → 13-methyl-3-oxo-tetra-decanoyl-ACP + acyl carrier protein + carbon dioxide | cytosol | - | (g.602.peg.3488 or g.602.peg.3219 or g.602.peg.1042) and (g.602.peg.3675 or g.602.peg.307) | -
13-methyl-3-oxo-tetra-decanoyl-ACPNADP+ oxidoreductase | 13-methyl-3-oxo-tetra-decanoyl-ACP + proton + Nicotinamide adenine dinucleotide phosphate - reduced ⇌ 13-methyl-3-hydroxy-tetra-decanoyl-ACP + Nicotinamide adenine dinucleotide phosphate | cytosol | - | g.602.peg.3085 or g.602.peg.2958 or g.602.peg.2730 or g.602.peg.708 | -
13-methyl-3-hydroxy-tetra-decanoyl-ACP hydro-lyase | 13-methyl-3-hydroxy-tetra-decanoyl-ACP → 13-methyl-trans-tetra-dec-2-enoyl-ACP + Water | cytosol | - | unknown gene | -
13mtmrs2eACP[c][e]:nad[c]P+ oxidoreductase (A-specific) | 13-methyl-trans-tetra-dec-2-enoyl-ACP + proton + Nicotinamide adenine dinucleotide phosphate - reduced → 13-methyl-tetra-decanoyl-ACP + Nicotinamide adenine dinucleotide phosphate | cytosol | - | unknown gene | -
13-methyl-tetra-decanoyl-ACPmalonyl-[acyl-carrier-protein] C-acyltransferase (decarboxylating) | 13-methyl-tetra-decanoyl-ACP + proton + Malonyl-[acyl-carrier protein] → 15-methyl-3-oxo-hexa-decanoyl-ACP + acyl carrier protein + carbon dioxide | cytosol | - | (g.602.peg.3488 or g.602.peg.1042 or g.602.peg.3219) and (g.602.peg.307 or g.602.peg.3675) | -
15-methyl-3-oxo-hexa-decanoyl-ACPNADP+ oxidoreductase | 15-methyl-3-oxo-hexa-decanoyl-ACP + proton + Nicotinamide adenine dinucleotide phosphate - reduced ⇌ 15-methyl-3-hydroxy-hexa-decanoyl-ACP + Nicotinamide adenine dinucleotide phosphate | cytosol | - | g.602.peg.2730 or g.602.peg.708 or g.602.peg.3085 or g.602.peg.2958 | -
15-methyl-3-hydroxy-hexa-decanoyl-ACP hydro-lyase | 15-methyl-3-hydroxy-hexa-decanoyl-ACP → 15-methyl-trans-hexa-dec-2-enoyl-ACP + Water | cytosol | - | unknown gene | -
15mtpalm2eACP[c][e]:nad[c]P+ oxidoreductase (A-specific) | 15-methyl-trans-hexa-dec-2-enoyl-ACP + proton + Nicotinamide adenine dinucleotide phosphate - reduced → 15-methyl-hexa-decanoyl-ACP + Nicotinamide adenine dinucleotide phosphate | cytosol | - | unknown gene | -
4-methyl-3-oxo-hexanoyl-ACPmalonyl-[acyl-carrier-protein] C-acyltransferase (decarboxylating) | 2-methylbutanoyl-ACP,2-methylbutyryl-ACP + proton + Malonyl-[acyl-carrier protein] → 4-methyl-3-oxo-hexanoyl-ACP + acyl carrier protein + carbon dioxide | cytosol | - | (g.602.peg.307 or g.602.peg.3675) and (g.602.peg.3488 or g.602.peg.3219 or g.602.peg.1042) | -
4-methyl-3-oxo-hexanoyl-ACPNADP+ oxidoreductase | 4-methyl-3-oxo-hexanoyl-ACP + proton + Nicotinamide adenine dinucleotide phosphate - reduced ⇌ 4-methyl-3-hydroxy-hexanoyl-ACP + Nicotinamide adenine dinucleotide phosphate | cytosol | - | g.602.peg.2730 or g.602.peg.708 or g.602.peg.3085 or g.602.peg.2958 | -
4-methyl-3-hydroxy-hexanoyl-ACP hydro-lyase | 4-methyl-3-hydroxy-hexanoyl-ACP → 4-methyl-trans-hex-2-enoyl-ACP + Water | cytosol | - | unknown gene | -
4mthex2eACP[c][e]:nad[c]P+ oxidoreductase (A-specific) | 4-methyl-trans-hex-2-enoyl-ACP + proton + Nicotinamide adenine dinucleotide phosphate - reduced → 4-methyl-hexanoyl-ACP + Nicotinamide adenine dinucleotide phosphate | cytosol | - | unknown gene | -
4-methyl-hexanoyl-ACPmalonyl-[acyl-carrier-protein] C-acyltransferase (decarboxylating) | 4-methyl-hexanoyl-ACP + proton + Malonyl-[acyl-carrier protein] → 6-methyl-3-oxo-octanoyl-ACP + acyl carrier protein + carbon dioxide | cytosol | - | (g.602.peg.307 or g.602.peg.3675) and (g.602.peg.3219 or g.602.peg.1042 or g.602.peg.3488) | -
6-methyl-3-oxo-octanoyl-ACPNADP+ oxidoreductase | 6-methyl-3-oxo-octanoyl-ACP + proton + Nicotinamide adenine dinucleotide phosphate - reduced ⇌ 6-methyl-3-hydroxy-octanoyl-ACP + Nicotinamide adenine dinucleotide phosphate | cytosol | - | g.602.peg.3085 or g.602.peg.2958 or g.602.peg.2730 or g.602.peg.708 | -
6-methyl-3-hydroxy-octanoyl-ACP hydro-lyase | 6-methyl-3-hydroxy-octanoyl-ACP → 6-methyl-trans-oct-2-enoyl-ACP + Water | cytosol | - | unknown gene | -
6mtoct2eACP[c][e]:nad[c]P+ oxidoreductase (A-specific) | 6-methyl-trans-oct-2-enoyl-ACP + proton + Nicotinamide adenine dinucleotide phosphate - reduced → 6-methyl-octanoyl-ACP + Nicotinamide adenine dinucleotide phosphate | cytosol | - | unknown gene | -
6-methyl-octanoyl-ACPmalonyl-[acyl-carrier-protein] C-acyltransferase (decarboxylating) | 6-methyl-octanoyl-ACP + proton + Malonyl-[acyl-carrier protein] → 8-methyl-3-oxo-decanoyl-ACP + acyl carrier protein + carbon dioxide | cytosol | - | (g.602.peg.307 or g.602.peg.3675) and (g.602.peg.3488 or g.602.peg.3219 or g.602.peg.1042) | -
8-methyl-3-oxo-decanoyl-ACPNADP+ oxidoreductase | 8-methyl-3-oxo-decanoyl-ACP + proton + Nicotinamide adenine dinucleotide phosphate - reduced ⇌ 8-methyl-3-hydroxy-decanoyl-ACP + Nicotinamide adenine dinucleotide phosphate | cytosol | - | g.602.peg.708 or g.602.peg.2730 or g.602.peg.2958 or g.602.peg.3085 | -
8-methyl-3-hydroxy-decanoyl-ACP hydro-lyase | 8-methyl-3-hydroxy-decanoyl-ACP → 8-methyl-trans-dec-2-enoyl-ACP + Water | cytosol | - | unknown gene | -
8mtdec2eACP[c][e]:nad[c]P+ oxidoreductase (A-specific) | 8-methyl-trans-dec-2-enoyl-ACP + proton + Nicotinamide adenine dinucleotide phosphate - reduced → 8-methyl-decanoyl-ACP + Nicotinamide adenine dinucleotide phosphate | cytosol | - | unknown gene | -
8-methyl-decanoyl-ACPmalonyl-[acyl-carrier-protein] C-acyltransferase (decarboxylating) | 8-methyl-decanoyl-ACP + proton + Malonyl-[acyl-carrier protein] → 10-methyl-3-oxo-dodecanoyl-ACP + acyl carrier protein + carbon dioxide | cytosol | - | (g.602.peg.3219 or g.602.peg.1042 or g.602.peg.3488) and (g.602.peg.3675 or g.602.peg.307) | -
10-methyl-3-oxo-dodecanoyl-ACPNADP+ oxidoreductase | 10-methyl-3-oxo-dodecanoyl-ACP + proton + Nicotinamide adenine dinucleotide phosphate - reduced ⇌ 10-methyl-3-hydroxy-dodecanoyl-ACP + Nicotinamide adenine dinucleotide phosphate | cytosol | - | g.602.peg.708 or g.602.peg.2730 or g.602.peg.2958 or g.602.peg.3085 | -
10-methyl-3-hydroxy-dodecanoyl-ACP hydro-lyase | 10-methyl-3-hydroxy-dodecanoyl-ACP → 10-methyl-trans-dodec-2-enoyl-ACP + Water | cytosol | - | unknown gene | -
10mtddec2eACP[c][e]:nad[c]P+ oxidoreductase (A-specific) | 10-methyl-trans-dodec-2-enoyl-ACP + proton + Nicotinamide adenine dinucleotide phosphate - reduced → 10-methyl-dodecanoyl-ACP + Nicotinamide adenine dinucleotide phosphate | cytosol | - | unknown gene | -
10-methyl-dodecanoyl-ACPmalonyl-[acyl-carrier-protein] C-acyltransferase (decarboxylating) | 10-methyl-dodecanoyl-ACP + proton + Malonyl-[acyl-carrier protein] → 12-methyl-3-oxo-tetra-decanoyl-ACP + acyl carrier protein + carbon dioxide | cytosol | - | (g.602.peg.307 or g.602.peg.3675) and (g.602.peg.3219 or g.602.peg.1042 or g.602.peg.3488) | -
12-methyl-3-oxo-tetra-decanoyl-ACPNADP+ oxidoreductase | 12-methyl-3-oxo-tetra-decanoyl-ACP + proton + Nicotinamide adenine dinucleotide phosphate - reduced ⇌ 12-methyl-3-hydroxy-tetra-decanoyl-ACP + Nicotinamide adenine dinucleotide phosphate | cytosol | - | g.602.peg.708 or g.602.peg.2730 or g.602.peg.2958 or g.602.peg.3085 | -
12-methyl-3-hydroxy-tetra-decanoyl-ACP hydro-lyase | 12-methyl-3-hydroxy-tetra-decanoyl-ACP → 12-methyl-trans-tetra-dec-2-enoyl-ACP + Water | cytosol | - | unknown gene | -
12mtmrs2eACP[c][e]:nad[c]P+ oxidoreductase (A-specific) | 12-methyl-trans-tetra-dec-2-enoyl-ACP + proton + Nicotinamide adenine dinucleotide phosphate - reduced → 12-methyl-tetra-decanoyl-ACP + Nicotinamide adenine dinucleotide phosphate | cytosol | - | unknown gene | -
12-methyl-tetra-decanoyl-ACPmalonyl-[acyl-carrier-protein] C-acyltransferase (decarboxylating) | 12-methyl-tetra-decanoyl-ACP + proton + Malonyl-[acyl-carrier protein] → 14-methyl-3-oxo-hexa-decanoyl-ACP + acyl carrier protein + carbon dioxide | cytosol | - | (g.602.peg.1042 or g.602.peg.3219 or g.602.peg.3488) and (g.602.peg.3675 or g.602.peg.307) | -
14-methyl-3-oxo-hexa-decanoyl-ACPNADP+ oxidoreductase | 14-methyl-3-oxo-hexa-decanoyl-ACP + proton + Nicotinamide adenine dinucleotide phosphate - reduced ⇌ 14-methyl-3-hydroxy-hexa-decanoyl-ACP + Nicotinamide adenine dinucleotide phosphate | cytosol | - | g.602.peg.2958 or g.602.peg.3085 or g.602.peg.708 or g.602.peg.2730 | -
14-methyl-3-hydroxy-hexa-decanoyl-ACP hydro-lyase | 14-methyl-3-hydroxy-hexa-decanoyl-ACP → 14-methyl-trans-hexa-dec-2-enoyl-ACP + Water | cytosol | - | unknown gene | -
14mtpalm2eACP[c][e]:nad[c]P+ oxidoreductase (A-specific) | 14-methyl-trans-hexa-dec-2-enoyl-ACP + proton + Nicotinamide adenine dinucleotide phosphate - reduced → 14-methyl-hexa-decanoyl-ACP + Nicotinamide adenine dinucleotide phosphate | cytosol | - | unknown gene | -
4-methyl-pentanoyl-ACPmalonyl-[acyl-carrier-protein] C-acyltransferase (decarboxylating) | 4-methyl-pentanoyl-ACP + proton + Malonyl-[acyl-carrier protein] → 6-methyl-3-oxo-heptanoyl-ACP + acyl carrier protein + carbon dioxide | cytosol | - | (g.602.peg.3675 or g.602.peg.307) and (g.602.peg.1042 or g.602.peg.3219 or g.602.peg.3488) | -
6-methyl-3-oxo-heptanoyl-ACPNADP+ oxidoreductase | 6-methyl-3-oxo-heptanoyl-ACP + proton + Nicotinamide adenine dinucleotide phosphate - reduced ⇌ 6-methyl-3-hydroxy-heptanoyl-ACP + Nicotinamide adenine dinucleotide phosphate | cytosol | - | g.602.peg.2730 or g.602.peg.708 or g.602.peg.3085 or g.602.peg.2958 | -
3-oxoacyl-[acyl-carrier-protein] synthase (n-C6:0) | Butyryl-ACP (n-C4:0ACP) + proton + Malonyl-[acyl-carrier protein] → 3-Oxohexanoyl-[acyl-carrier protein] + acyl carrier protein + carbon dioxide | cytosol | 2.3.1.86 | ((g.602.peg.3675 or g.602.peg.307) and (g.602.peg.3219 or g.602.peg.1042 or g.602.peg.3488)) or g.602.peg.2464 | -
3-oxoacyl-[acyl-carrier-protein] reductase (n-C6:0) | 3-Oxohexanoyl-[acyl-carrier protein] + proton + Nicotinamide adenine dinucleotide phosphate - reduced ⇌ (R)-3-Hydroxyhexanoyl-[acyl-carrier protein] + Nicotinamide adenine dinucleotide phosphate | cytosol | 1.1.1.100, 2.3.1.-, 2.3.1.85 | g.602.peg.708 or g.602.peg.2730 or g.602.peg.2958 or g.602.peg.3085 | -
6-methyl-heptanoyl-ACPmalonyl-[acyl-carrier-protein] C-acyltransferase (decarboxylating) | 6-methyl-heptanoyl-ACP + proton + Malonyl-[acyl-carrier protein] → 8-methyl-3-oxo-nonanoyl-ACP + acyl carrier protein + carbon dioxide | cytosol | - | (g.602.peg.3675 or g.602.peg.307) and (g.602.peg.1042 or g.602.peg.3219 or g.602.peg.3488) | -
8-methyl-3-oxo-nonanoyl-ACPNADP+ oxidoreductase | 8-methyl-3-oxo-nonanoyl-ACP + proton + Nicotinamide adenine dinucleotide phosphate - reduced ⇌ 8-methyl-3-hydroxy-nonanoyl-ACP + Nicotinamide adenine dinucleotide phosphate | cytosol | - | g.602.peg.2730 or g.602.peg.708 or g.602.peg.3085 or g.602.peg.2958 | -
3-oxoacyl-[acyl-carrier-protein] synthase (n-C8:0) | proton + Hexanoyl-ACP (n-C6:0ACP) + Malonyl-[acyl-carrier protein] → 3-Oxooctanoyl-[acyl-carrier protein] + acyl carrier protein + carbon dioxide | cytosol | 2.3.1.86 | ((g.602.peg.307 or g.602.peg.3675) and (g.602.peg.3488 or g.602.peg.3219 or g.602.peg.1042)) or g.602.peg.2464 | -
3-oxoacyl-[acyl-carrier-protein] reductase (n-C8:0) | 3-Oxooctanoyl-[acyl-carrier protein] + proton + Nicotinamide adenine dinucleotide phosphate - reduced ⇌ (R)-3-Hydroxyoctanoyl-[acyl-carrier protein] + Nicotinamide adenine dinucleotide phosphate | cytosol | 1.1.1.100, 2.3.1.-, 2.3.1.85 | g.602.peg.708 or g.602.peg.2730 or g.602.peg.2958 or g.602.peg.3085 | -
8-methyl-nonanoyl-ACPmalonyl-[acyl-carrier-protein] C-acyltransferase (decarboxylating) | 8-methyl-nonanoyl-ACP + proton + Malonyl-[acyl-carrier protein] → 10-methyl-3-oxo-undecanoyl-ACP + acyl carrier protein + carbon dioxide | cytosol | - | (g.602.peg.1042 or g.602.peg.3219 or g.602.peg.3488) and (g.602.peg.307 or g.602.peg.3675) | -
10-methyl-3-oxo-undecanoyl-ACPNADP+ oxidoreductase | 10-methyl-3-oxo-undecanoyl-ACP + proton + Nicotinamide adenine dinucleotide phosphate - reduced ⇌ 10-methyl-3-hydroxy-undecanoyl-ACP + Nicotinamide adenine dinucleotide phosphate | cytosol | - | g.602.peg.2958 or g.602.peg.3085 or g.602.peg.708 or g.602.peg.2730 | -
enoyl-[acyl-carrier-protein] reductase (NADH) (n-C12:1) | proton + Nicotinamide adenine dinucleotide - reduced + trans-3-cis-5-dodecenoyl-[acyl-carrier protein] → cis-dodec-5-enoyl-[acyl-carrier protein] (n-C12:1) + Nicotinamide adenine dinucleotide | cytosol | 1.3.1.9 | - | -
3-oxoacyl-[acyl-carrier-protein] synthase (n-C14:1) | cis-dodec-5-enoyl-[acyl-carrier protein] (n-C12:1) + proton + Malonyl-[acyl-carrier protein] → 3-oxo-cis-myristol-7-eoyl-[acyl-carrier protein] + acyl carrier protein + carbon dioxide | cytosol | 2.3.1.41 | - | -
enoyl-[acyl-carrier-protein] reductase (NADH) (n-C16:1) | proton + Nicotinamide adenine dinucleotide - reduced + trans-3-cis-9-palmitoleoyl-[acyl-carrier protein] → cis-hexadec-9-enoyl-[acyl-carrier protein] (n-C16:1) + Nicotinamide adenine dinucleotide | cytosol | 1.3.1.9 | - | -
3-oxoacyl-[acyl-carrier-protein] synthase (n-C18:1) | proton + cis-hexadec-9-enoyl-[acyl-carrier protein] (n-C16:1) + Malonyl-[acyl-carrier protein] → 3-oxo-cis-vacc-11-enoyl-[acyl-carrier protein] + acyl carrier protein + carbon dioxide | cytosol | 2.3.1.179 | - | -
enoyl-[acyl-carrier-protein] reductase (NADH) (n-C18:1) | proton + Nicotinamide adenine dinucleotide - reduced + trans-3-cis-11-vacceoyl-[acyl-carrier protein] → Nicotinamide adenine dinucleotide + cis-octadec-11-enoyl-[acyl-carrier protein] (n-C18:1) | cytosol | 1.3.1.9 | - | -
3-hydroxyacyl-CoA dehydratase (3-hydroxyisobutyryl-CoA) | 2-Methylprop-2-enoyl-CoA + Water → (S)-3-Hydroxyisobutyryl-CoA | cytosol | 4.2.1.17 | g.602.peg.1898 or g.602.peg.1162 | -
3-hydroxyacyl-CoA ((R)-3-hydroxybutanoyl-CoA) | (R)-3-hydroxybutanoyl-CoA(4-) ⇌ crotonoyl-CoA(4-) + Water | cytosol | - | g.602.peg.2759 | -
3-hydroxyacyl-CoA dehydratase (3-hydroxybutanoyl-CoA) | (S)-3-hydroxybutanoyl-CoA(4-) ⇌ crotonoyl-CoA(4-) + Water | cytosol | 4.2.1.150, 4.2.1.17, 4.2.1.55 | g.602.peg.1162 or g.602.peg.1898 | -
2-Methylprop-2-enoyl-CoA (2-Methylbut-2-enoyl-CoA) | 2-methylcrotonoyl-CoA(4-) + Water ⇌ (2S,3S)-3-hydroxy-2-methylbutanoyl-CoA(4-) | cytosol | - | g.602.peg.1162 or g.602.peg.1898 | -
3-hydroxyacyl-CoA dehydrogenase (2-Methylacetoacetyl-CoA) | (2S,3S)-3-hydroxy-2-methylbutanoyl-CoA(4-) + Nicotinamide adenine dinucleotide ⇌ 2-methylacetoacetyl-CoA(4-) + proton + Nicotinamide adenine dinucleotide - reduced | cytosol | 1.1.1.178, 1.1.1.35 | (unknown gene and g.602.peg.1307) or g.602.peg.1307 | -
3-hydroxyacyl-CoA dehydrogenase (acetoacetyl-CoA) | Acetoacetyl-CoA + proton + Nicotinamide adenine dinucleotide - reduced ⇌ (S)-3-hydroxybutanoyl-CoA(4-) + Nicotinamide adenine dinucleotide | cytosol | 1.1.1.35 | (unknown gene and g.602.peg.1307) or g.602.peg.1307 | -
3-hydroxyacyl-CoA dehydrogenase (3-oxohexanoyl-CoA) | 3-Oxohexanoyl-CoA + proton + Nicotinamide adenine dinucleotide - reduced ⇌ (S)-3-Hydroxyhexanoyl-CoA + Nicotinamide adenine dinucleotide | cytosol | 1.1.1.211, 1.1.1.35 | (g.602.peg.1307 and unknown gene) or g.602.peg.1307 | -
3-hydroxyacyl-CoA dehydrogenase (3-oxooctanoyl-CoA) | 3-Oxooctanoyl-CoA + proton + Nicotinamide adenine dinucleotide - reduced ⇌ (S)-3-Hydroxyoctanoyl-CoA + Nicotinamide adenine dinucleotide | cytosol | 1.1.1.211, 1.1.1.35 | (g.602.peg.1307 and unknown gene) or g.602.peg.1307 | -
3-hydroxyacyl-CoA dehydratase (3-hydroxyoctanoyl-CoA) | (S)-3-Hydroxyoctanoyl-CoA ⇌ Water + trans-Oct-2-enoyl-CoA | cytosol | 4.2.1.17, 4.2.1.74 | g.602.peg.1898 or g.602.peg.1162 | -
3-hydroxyacyl-CoA dehydrogenase (3-oxodecanoyl-CoA) | 3-Oxodecanoyl-CoA + proton + Nicotinamide adenine dinucleotide - reduced ⇌ (S)-3-Hydroxydecanoyl-CoA + Nicotinamide adenine dinucleotide | cytosol | 1.1.1.211, 1.1.1.35 | (unknown gene and g.602.peg.1307) or g.602.peg.1307 | -
3-hydroxyacyl-CoA dehydratase (3-hydroxydecanoyl-CoA) | (S)-3-Hydroxydecanoyl-CoA ⇌ trans-Dec-2-enoyl-CoA + Water | cytosol | 4.2.1.17, 4.2.1.74 | g.602.peg.1162 or g.602.peg.1898 | -
3-hydroxyacyl-CoA dehydrogenase (3-oxododecanoyl-CoA) | 3-Oxododecanoyl-CoA + proton + Nicotinamide adenine dinucleotide - reduced ⇌ (S)-3-Hydroxydodecanoyl-CoA + Nicotinamide adenine dinucleotide | cytosol | 1.1.1.211, 1.1.1.35 | (unknown gene and g.602.peg.1307) or g.602.peg.1307 | -
3-hydroxyacyl-CoA dehydratase (3-hydroxydodecanoyl-CoA) | (S)-3-Hydroxydodecanoyl-CoA ⇌ trans-Dodec-2-enoyl-CoA + Water | cytosol | 4.2.1.17, 4.2.1.74 | g.602.peg.1162 or g.602.peg.1898 | -
3-hydroxyacyl-CoA dehydrogenase (3-oxotetradecanoyl-CoA) | 3-Oxotetradecanoyl-CoA + proton + Nicotinamide adenine dinucleotide - reduced ⇌ (S)-3-Hydroxytetradecanoyl-CoA + Nicotinamide adenine dinucleotide | cytosol | 1.1.1.211, 1.1.1.35 | (unknown gene and g.602.peg.1307) or g.602.peg.1307 | -
3-hydroxyacyl-CoA dehydratase (3-hydroxytetradecanoyl-CoA) | (S)-3-Hydroxytetradecanoyl-CoA ⇌ Water + trans-Tetradec-2-enoyl-CoA | cytosol | 4.2.1.17, 4.2.1.74 | g.602.peg.1898 or g.602.peg.1162 | -
3-hydroxyacyl-CoA dehydrogenase (3-oxohexadecanoyl-CoA) | 3-oxopalmitoyl-CoA(4-) + proton + Nicotinamide adenine dinucleotide - reduced ⇌ (S)-3-Hydroxyhexadecanoyl-CoA + Nicotinamide adenine dinucleotide | cytosol | 1.1.1.211, 1.1.1.35 | (g.602.peg.1307 and unknown gene) or g.602.peg.1307 | -
3-hydroxyacyl-CoA dehydratase (3-hydroxyhexadecanoyl-CoA) | (S)-3-Hydroxyhexadecanoyl-CoA ⇌ Water + trans-Hexadec-2-enoyl-CoA | cytosol | 4.2.1.17, 4.2.1.74 | g.602.peg.1162 or g.602.peg.1898 | -
3-hydroxyadipyl-CoA dehydrogenase (NADH) | (3S)-3-Hydroxyadipyl-CoA + Nicotinamide adenine dinucleotide → proton + Nicotinamide adenine dinucleotide - reduced + 3-Oxoadipyl-CoA | cytosol | 1.1.1.157, 1.1.1.35 | (unknown gene and g.602.peg.1307) or g.602.peg.1307 | -
beta-ketoacyl-ACP synthase | Acetyl-ACP + proton + Malonyl-[acyl-carrier protein] → acyl carrier protein + Acetoacetyl-ACP + carbon dioxide | cytosol | 2.3.1.-, 2.3.1.179, 2.3.1.180 | ((g.602.peg.307 or g.602.peg.3675) and (g.602.peg.1042 or g.602.peg.3219 or g.602.peg.3488)) or g.602.peg.2464 | -
3-oxoacyl-[acyl-carrier-protein] reductase (n-C4:0) | Acetoacetyl-ACP + proton + Nicotinamide adenine dinucleotide phosphate - reduced ⇌ (3R)-3-Hydroxyacyl-[acyl-carrier protein] + Nicotinamide adenine dinucleotide phosphate | cytosol | 1.1.1.100 | g.602.peg.708 or g.602.peg.2730 or g.602.peg.2958 or g.602.peg.3085 | -
3-hydroxy-palmetoyl-ACP synthesis | 2 proton + Malonyl-[acyl-carrier protein] + Myristoyl-ACP (n-C14:0ACP) + Nicotinamide adenine dinucleotide phosphate - reduced → R-3-hydroxypalmitoyl-[acyl-carrier protein] + acyl carrier protein + carbon dioxide + Nicotinamide adenine dinucleotide phosphate | cytosol | - | - | -